A KEGG organism pathway
Organism: Aeromonas sp. 1805 (Prokaryotes > Bacteria > other Gammaproteobacteria > Aeromonas)
The steps and any description are KEGG's general ones. This genome's genes are matched to them by orthology.

[Genes]
htpG (E5E96_20155): (GenBank) molecular chaperone HtpG [K04079]
E5E96_01285: tRNA-Met [K14230]
E5E96_01305: tRNA-Met [K14230]
E5E96_01315: tRNA-Met [K14230]
E5E96_02050: tRNA-Met [K14230]
E5E96_11530: tRNA-Met [K14230]
E5E96_17950: tRNA-Met [K14230]
E5E96_17955: tRNA-Met [K14230]
E5E96_17960: tRNA-Met [K14230]
E5E96_17965: tRNA-Met [K14230]
E5E96_17970: tRNA-Met [K14230]
E5E96_17975: tRNA-Met [K14230]
E5E96_17980: tRNA-Met [K14230]
E5E96_17985: tRNA-Met [K14230]
dnaK (E5E96_00375): (GenBank) molecular chaperone DnaK [K04043]
groL (E5E96_11655): (GenBank) chaperonin GroEL [K04077; EC 5.6.1.7]

The pathway described above: Integrated stress response (ISR) signaling pathway - Aeromonas sp. 1805
KEGG pathway aerz04156
Class: Cellular Processes > Cell growth and death
